One subsystem of AGORA2 Lachnoclostridium nov ERR171273, a genome-scale metabolic model of Lachnoclostridium nov ERR171273, version 2.01: 127 reactions and 113 genes.
Reactions are grouped by the subsystem they have in other AGORA2 strains.

- ATP + H2O -> ADP + H+ + phosphate in the cytoplasm. Demand for ATP, Cytosolic, no gene assigned.
- -> DNA replication in the cytoplasm. DNA replication, encoded by ERR171273.contigs.RAST.CDS.2483 and ERR171273.contigs.RAST.CDS.732 and unknown gene and ERR171273.contigs.RAST.CDS.3016 and (ERR171273.contigs.RAST.CDS.2261 or ERR171273.contigs.RAST.CDS.735) and ERR171273.contigs.RAST.CDS.2260 and ERR171273.contigs.RAST.CDS.736 and ERR171273.contigs.RAST.CDS.1813 and ERR171273.contigs.RAST.CDS.731 and ERR171273.contigs.RAST.CDS.1821 and ERR171273.contigs.RAST.CDS.2799 and ERR171273.contigs.RAST.CDS.1633 and (ERR171273.contigs.RAST.CDS.3264 or ERR171273.contigs.RAST.CDS.1135 or ERR171273.contigs.RAST.CDS.1311) and unknown gene and ERR171273.contigs.RAST.CDS.2299 and ERR171273.contigs.RAST.CDS.2469 and (ERR171273.contigs.RAST.CDS.1429 or ERR171273.contigs.RAST.CDS.2617) and ERR171273.contigs.RAST.CDS.2300 and unknown gene and (ERR171273.contigs.RAST.CDS.2085 or ERR171273.contigs.RAST.CDS.325) and (ERR171273.contigs.RAST.CDS.1579 or ERR171273.contigs.RAST.CDS.2693) and (ERR171273.contigs.RAST.CDS.313 or ERR171273.contigs.RAST.CDS.2544) and ERR171273.contigs.RAST.CDS.1454.
- -> Protein biosynthesis in the cytoplasm. Protein biosynthesis, encoded by ERR171273.contigs.RAST.CDS.1890 and ERR171273.contigs.RAST.CDS.2248 and ERR171273.contigs.RAST.CDS.2545 and ERR171273.contigs.RAST.CDS.3179 and ERR171273.contigs.RAST.CDS.2870 and ERR171273.contigs.RAST.CDS.1904 and ERR171273.contigs.RAST.CDS.2406 and ERR171273.contigs.RAST.CDS.1897 and ERR171273.contigs.RAST.CDS.2946 and unknown gene and ERR171273.contigs.RAST.CDS.1351 and (ERR171273.contigs.RAST.CDS.1653 or ERR171273.contigs.RAST.CDS.2575) and ERR171273.contigs.RAST.CDS.1888 and ERR171273.contigs.RAST.CDS.1896 and ERR171273.contigs.RAST.CDS.3216 and ERR171273.contigs.RAST.CDS.3182 and ERR171273.contigs.RAST.CDS.1655 and ERR171273.contigs.RAST.CDS.3183 and ERR171273.contigs.RAST.CDS.348 and ERR171273.contigs.RAST.CDS.916 and ERR171273.contigs.RAST.CDS.1906 and ERR171273.contigs.RAST.CDS.1915 and ERR171273.contigs.RAST.CDS.719 and ERR171273.contigs.RAST.CDS.1901 and unknown gene and ERR171273.contigs.RAST.CDS.995 and ERR171273.contigs.RAST.CDS.2264 and ERR171273.contigs.RAST.CDS.702 and ERR171273.contigs.RAST.CDS.1916 and ERR171273.contigs.RAST.CDS.2394 and ERR171273.contigs.RAST.CDS.2560 and ERR171273.contigs.RAST.CDS.1887 and ERR171273.contigs.RAST.CDS.1908 and ERR171273.contigs.RAST.CDS.730 and ERR171273.contigs.RAST.CDS.1899 and ERR171273.contigs.RAST.CDS.1756 and ERR171273.contigs.RAST.CDS.2407 and ERR171273.contigs.RAST.CDS.1902 and ERR171273.contigs.RAST.CDS.1914 and ERR171273.contigs.RAST.CDS.3175 and ERR171273.contigs.RAST.CDS.994 and ERR171273.contigs.RAST.CDS.1913 and ERR171273.contigs.RAST.CDS.1811 and ERR171273.contigs.RAST.CDS.1911 and ERR171273.contigs.RAST.CDS.2434 and ERR171273.contigs.RAST.CDS.3217 and ERR171273.contigs.RAST.CDS.2219 and unknown gene and ERR171273.contigs.RAST.CDS.1123 and ERR171273.contigs.RAST.CDS.2543 and ERR171273.contigs.RAST.CDS.1898 and ERR171273.contigs.RAST.CDS.2307 and ERR171273.contigs.RAST.CDS.2177 and unknown gene and ERR171273.contigs.RAST.CDS.1961 and unknown gene and ERR171273.contigs.RAST.CDS.1905 and ERR171273.contigs.RAST.CDS.1903 and ERR171273.contigs.RAST.CDS.2365 and (ERR171273.contigs.RAST.CDS.2574 or ERR171273.contigs.RAST.CDS.1654) and ERR171273.contigs.RAST.CDS.1910 and ERR171273.contigs.RAST.CDS.1755 and ERR171273.contigs.RAST.CDS.2823 and ERR171273.contigs.RAST.CDS.1885 and ERR171273.contigs.RAST.CDS.3135 and ERR171273.contigs.RAST.CDS.1912 and ERR171273.contigs.RAST.CDS.2179 and ERR171273.contigs.RAST.CDS.1900 and (ERR171273.contigs.RAST.CDS.2573 or ERR171273.contigs.RAST.CDS.2871 or ERR171273.contigs.RAST.CDS.1656) and ERR171273.contigs.RAST.CDS.2475 and ERR171273.contigs.RAST.CDS.1889 and ERR171273.contigs.RAST.CDS.1909 and ERR171273.contigs.RAST.CDS.1444 and ERR171273.contigs.RAST.CDS.1907 and ERR171273.contigs.RAST.CDS.2090 and ERR171273.contigs.RAST.CDS.1764 and ERR171273.contigs.RAST.CDS.2361.
- -> RNA transcription in the cytoplasm. RNA transcription, encoded by ERR171273.contigs.RAST.CDS.2362 and unknown gene and ERR171273.contigs.RAST.CDS.2086 and ERR171273.contigs.RAST.CDS.1886 and ERR171273.contigs.RAST.CDS.3200 and ERR171273.contigs.RAST.CDS.1136 and unknown gene and ERR171273.contigs.RAST.CDS.2565 and unknown gene and ERR171273.contigs.RAST.CDS.3199 and ERR171273.contigs.RAST.CDS.2257 and ERR171273.contigs.RAST.CDS.729 and ERR171273.contigs.RAST.CDS.2466.
Boundary reactions, cytoplasm, leaves the system: 4-Hydroxy-benzyl alcohol; 5-deoxyribose; Biotin.
Boundary reactions, cytoplasm, both ways: 4,5-dihydroxy-2,3-pentanedione; Produced biomass; Peptidoglycan polymer (n-1 subunits).
Boundary reactions, extracellular, both ways: meso-2,6-Diaminoheptanedioate; 2-Dehydro-3-deoxy-D-gluconate; L-cysteate(1-); Acetate; Acetaldehyde; N-acetyl-D-glucosamine; L-alanyl-L-aspartate; L-alanyl-L-glutamine; L-alanyl-L-glutamate; L-alanylglycine; L-alanyl-L-histidine; L-alanyl-L-leucine; L-alanyl-L-threonine; Allantoin; L-arabinose; Arbutin; Arsenobetaine; L-asparagine; Biotin; butanesulfonate; calcium(2+); Cadmium; cellobiose; L-cysteinylglycine; Chloride; Carbon dioxide; Co2+; chromate; cytosine; Cu2+; laurate; 2-deoxy-D-ribose; ethanesulfonate; Ethanol; Fe2+; Fe3+; Folate; Formate; D-Fructose; Fumarate; D-Galactose; galactitol; D-Glucosamine; D-glucose; L-glutamine; L-glutamate; Glycine; Glycyl-L-asparagine; Glycyl-L-aspartate; glycine betaine; Gly-Cys; Glycyl-L-glutamine; Glycyl-L-glutamate; Glycylleucine; Glycyl-L-methionine; Glycylphenylalanine; Glycylproline; Glycyl-L-tyrosine; proton; Water; hexanesulfonate; Hg2+; L-histidine; Hypoxanthine; L-isoleucine; Isethionic acid; potassium; L-lactate; L-leucine; Maltose; Maltohexaose; maltotriose; D-Mannose; D-Methionine; L-methionine; L-methionyl-L-alanine; L-methionine-R-sulfoxide; L-Methionine Sulfoxide; magnesium; Mn2+; D-Mannitol; 3-(n-Morpholino)Propanesulfonic Acid; Menaquinone 7; methanesulfonate; Sodium; Ammonium; NMN; Nitrate; O2; octadecanoate (n-C18:0); Lead; L-phenylalanine; Protoheme; hydrogenphosphate; (R)-Pantothenate; L-proline; Putrescine; D-ribose; Riboflavin; Salicin; D-glucitol; Siroheme; sulfate; Spermidine; Succinate; Sucrose; sulfoacetate; Taurine; Thiamin; Trehalose; L-tryptophan; tetradecanoate (n-C14:0); L-tyrosine; uracil; L-valine; aldehydo-D-xylose; Zinc.

Genes: ERR171273.contigs.RAST.CDS.2483, ERR171273.contigs.RAST.CDS.732, ERR171273.contigs.RAST.CDS.3016, ERR171273.contigs.RAST.CDS.2261, ERR171273.contigs.RAST.CDS.735, ERR171273.contigs.RAST.CDS.2260, ERR171273.contigs.RAST.CDS.736, ERR171273.contigs.RAST.CDS.1813, ERR171273.contigs.RAST.CDS.731, ERR171273.contigs.RAST.CDS.1821, ERR171273.contigs.RAST.CDS.2799, ERR171273.contigs.RAST.CDS.1633, ERR171273.contigs.RAST.CDS.3264, ERR171273.contigs.RAST.CDS.1135, ERR171273.contigs.RAST.CDS.1311, ERR171273.contigs.RAST.CDS.2299, ERR171273.contigs.RAST.CDS.2469, ERR171273.contigs.RAST.CDS.1429, ERR171273.contigs.RAST.CDS.2617, ERR171273.contigs.RAST.CDS.2300, ERR171273.contigs.RAST.CDS.2085, ERR171273.contigs.RAST.CDS.325, ERR171273.contigs.RAST.CDS.1579, ERR171273.contigs.RAST.CDS.2693, ERR171273.contigs.RAST.CDS.313, ERR171273.contigs.RAST.CDS.2544, ERR171273.contigs.RAST.CDS.1454, ERR171273.contigs.RAST.CDS.1890, ERR171273.contigs.RAST.CDS.2248, ERR171273.contigs.RAST.CDS.2545, ERR171273.contigs.RAST.CDS.3179, ERR171273.contigs.RAST.CDS.2870, ERR171273.contigs.RAST.CDS.1904, ERR171273.contigs.RAST.CDS.2406, ERR171273.contigs.RAST.CDS.1897, ERR171273.contigs.RAST.CDS.2946, ERR171273.contigs.RAST.CDS.1351, ERR171273.contigs.RAST.CDS.1653, ERR171273.contigs.RAST.CDS.2575, ERR171273.contigs.RAST.CDS.1888, ERR171273.contigs.RAST.CDS.1896, ERR171273.contigs.RAST.CDS.3216, ERR171273.contigs.RAST.CDS.3182, ERR171273.contigs.RAST.CDS.1655, ERR171273.contigs.RAST.CDS.3183, ERR171273.contigs.RAST.CDS.348, ERR171273.contigs.RAST.CDS.916, ERR171273.contigs.RAST.CDS.1906, ERR171273.contigs.RAST.CDS.1915, ERR171273.contigs.RAST.CDS.719, ERR171273.contigs.RAST.CDS.1901, ERR171273.contigs.RAST.CDS.995, ERR171273.contigs.RAST.CDS.2264, ERR171273.contigs.RAST.CDS.702, ERR171273.contigs.RAST.CDS.1916, ERR171273.contigs.RAST.CDS.2394, ERR171273.contigs.RAST.CDS.2560, ERR171273.contigs.RAST.CDS.1887, ERR171273.contigs.RAST.CDS.1908, ERR171273.contigs.RAST.CDS.730, ERR171273.contigs.RAST.CDS.1899, ERR171273.contigs.RAST.CDS.1756, ERR171273.contigs.RAST.CDS.2407, ERR171273.contigs.RAST.CDS.1902, ERR171273.contigs.RAST.CDS.1914, ERR171273.contigs.RAST.CDS.3175, ERR171273.contigs.RAST.CDS.994, ERR171273.contigs.RAST.CDS.1913, ERR171273.contigs.RAST.CDS.1811, ERR171273.contigs.RAST.CDS.1911, ERR171273.contigs.RAST.CDS.2434, ERR171273.contigs.RAST.CDS.3217, ERR171273.contigs.RAST.CDS.2219, ERR171273.contigs.RAST.CDS.1123, ERR171273.contigs.RAST.CDS.2543, ERR171273.contigs.RAST.CDS.1898, ERR171273.contigs.RAST.CDS.2307, ERR171273.contigs.RAST.CDS.2177, ERR171273.contigs.RAST.CDS.1961, ERR171273.contigs.RAST.CDS.1905, ERR171273.contigs.RAST.CDS.1903, ERR171273.contigs.RAST.CDS.2365, ERR171273.contigs.RAST.CDS.2574, ERR171273.contigs.RAST.CDS.1654, ERR171273.contigs.RAST.CDS.1910, ERR171273.contigs.RAST.CDS.1755, ERR171273.contigs.RAST.CDS.2823, ERR171273.contigs.RAST.CDS.1885, ERR171273.contigs.RAST.CDS.3135, ERR171273.contigs.RAST.CDS.1912, ERR171273.contigs.RAST.CDS.2179, ERR171273.contigs.RAST.CDS.1900, ERR171273.contigs.RAST.CDS.2573, ERR171273.contigs.RAST.CDS.2871, ERR171273.contigs.RAST.CDS.1656, ERR171273.contigs.RAST.CDS.2475, ERR171273.contigs.RAST.CDS.1889, ERR171273.contigs.RAST.CDS.1909, ERR171273.contigs.RAST.CDS.1444, ERR171273.contigs.RAST.CDS.1907, ERR171273.contigs.RAST.CDS.2090, ERR171273.contigs.RAST.CDS.1764, ERR171273.contigs.RAST.CDS.2361, ERR171273.contigs.RAST.CDS.2362, ERR171273.contigs.RAST.CDS.2086, ERR171273.contigs.RAST.CDS.1886, ERR171273.contigs.RAST.CDS.3200, ERR171273.contigs.RAST.CDS.1136, ERR171273.contigs.RAST.CDS.2565, ERR171273.contigs.RAST.CDS.3199, ERR171273.contigs.RAST.CDS.2257, ERR171273.contigs.RAST.CDS.729, ERR171273.contigs.RAST.CDS.2466

Subsystem: Exchange/demand reaction